One subsystem of AGORA2 Enterococcus faecium VAN 332, a genome-scale metabolic model of Enterococcus faecium VAN 332, version 2.01: 5 reactions and 8 genes.

1. 3-Hydroxy-L-Tyrosine Carboxy-Lyase, EC 4.1.1.28
   L-dopa + H+ => CO2 + Dopamine  (cytosol)
   Genes: 1157468.3.376.peg or 1157468.3.435.peg

2. prephenate dehydrogenase, EC 1.3.1.12
   NAD+ + Prephenate => 3-(4-hydroxyphenyl)pyruvate + CO2 + NADH  (cytosol)
   Genes: 1157468.3.1546_15.peg

3. Tyrosine Transaminase, EC 2.6.1.1, 2.6.1.5, 2.6.1.57, 2.6.1.9
   2-Oxoglutarate + L-tyrosine <=> 3-(4-hydroxyphenyl)pyruvate + L-glutamate  (cytosol)
   Genes: 1157468.3.1129_21.peg or 1157468.3.1302_21.peg or 1157468.3.762_21.peg or 1157468.3.929_21.peg

4. PrephenateNADP+ oxidoreductase(decarboxylating), EC 1.3.1.13
   NADP+ + Prephenate => 3-(4-hydroxyphenyl)pyruvate + CO2 + NADPH  (cytosol)
   Genes: SKU_RS11600

5. L-Tyrosine Carboxy-Lyase, EC 4.1.1.25, 4.1.1.28
   H+ + L-tyrosine => CO2 + Tyramine  (cytosol)
   Genes: 1157468.3.376.peg or 1157468.3.435.peg

Genes: 1157468.3.376.peg, 1157468.3.435.peg, 1157468.3.1546_15.peg, SKU_RS11600, 1157468.3.1129_21.peg, 1157468.3.1302_21.peg, 1157468.3.762_21.peg, 1157468.3.929_21.peg

Subsystem: Tyrosine metabolism